One subsystem of AGORA 1.03 Propionibacterium jensenii DSM 20535, a genome-scale metabolic model of Propionibacterium jensenii DSM 20535: 23 reactions and 17 genes.

1. 4-amino-4-deoxychorismate synthase, EC 2.6.1.85
   chorismate + L-glutamine => 4-amino-4-deoxychorismate + L-glutamate(1-)  (cytosol)
   Genes: g.207245.CDS.2644 or g.207245.CDS.2644

2. 4-aminobenzoate synthase, EC 4.1.3.38
   4-amino-4-deoxychorismate => 4-Aminobenzoate + H+ + pyruvate  (cytosol)
   Genes: g.207245.CDS.599

3. dihydropteroate synthase
   2-Amino-4-hydroxy-6-hydroxymethyl-7,8-dihydropteridine + 4-Aminobenzoate => Dihydropteroate + H2O  (cytosol)
   Genes: g.207245.CDS.694

4. dihydrofolate synthase, EC 6.3.2.12, 6.3.2.17
   ATP + Dihydropteroate + L-glutamate(1-) => ADP + 7,8-Dihydrofolate + H+ + phosphate  (cytosol)
   Genes: g.207245.CDS.1784 and g.207245.CDS.1784

5. dihydrofolate reductase
   7,8-Dihydrofolate + NADP+ <=> Folate + NADPH  (cytosol)
   Genes: g.207245.CDS.1838 or g.207245.CDS.505 or g.207245.CDS.1831

6. Dihydrofolate Reductase, EC 1.5.1.3
   7,8-Dihydrofolate + H+ + NADPH <=> NADP+ + 5,6,7,8-Tetrahydrofolate  (cytosol)
   Genes: g.207245.CDS.505 or g.207245.CDS.1838 or g.207245.CDS.1831

7. TetrahydrofolateL-glutamate gamma-ligase (ADP-forming), EC 6.3.2.17
   ATP + L-glutamate(1-) + 5,6,7,8-Tetrahydrofolate => ADP + H+ + phosphate + Tetrahydrofolyl-[Glu](2)  (cytosol)
   Genes: g.207245.CDS.1784 and g.207245.CDS.1784

8. Formate-Tetrahydrofolate Ligase
   ATP + Formate + 5,6,7,8-Tetrahydrofolate => 10-Formyltetrahydrofolate + ADP + phosphate  (cytosol)
   Genes: g.207245.CDS.231

9. Folylpolyglutamate Synthetase (10Fthf)
   10-Formyltetrahydrofolate + ATP + 4 L-glutamate(1-) => 10-formyltetrahydrofolate-[Glu](5) + ADP + 3 H2O + H+ + phosphate  (cytosol)
   Genes: g.207245.CDS.1784 and g.207245.CDS.1784

10. formyltetrahydrofolate deformylase, EC 3.5.1.10
   10-Formyltetrahydrofolate + H2O => Formate + H+ + 5,6,7,8-Tetrahydrofolate  (cytosol)
   Genes: g.207245.CDS.1083

11. Glutamate formiminotransferase (EC 2.1.2.5) @ Glutamate formyltransferase
   5-Formiminotetrahydrofolate + L-glutamate(1-) <=> N-Formimidoyl-L-glutamate + H+ + 5,6,7,8-Tetrahydrofolate  (cytosol)
   Genes: g.207245.CDS.3

12. Glycine Cleavage System, EC 1.4.4.2, 1.8.1.4, 2.1.2.10
   Glycine + NAD+ + 5,6,7,8-Tetrahydrofolate => CO2 + 5,10-Methylenetetrahydrofolate + NADH + Ammonium  (cytosol)
   Genes: g.207245.CDS.1070

13. Methylenetetrahydrofolate Dehydrogenase (NADP), EC 1.5.1.5
   5,10-Methylenetetrahydrofolate + NADP+ <=> 5,10-Methenyltetrahydrofolate + NADPH  (cytosol)
   Genes: g.207245.CDS.1013 and g.207245.CDS.1013

14. aminomethyltransferase
   5-formyltetrahydrofolate(2-) + H+ <=> H2O + 5,10-Methenyltetrahydrofolate  (cytosol)
   Genes: g.207245.CDS.1070

15. Methenyltetrahydrofolate Cyclohydrolase, EC 1.5.1.15, 3.5.4.9
   H2O + 5,10-Methenyltetrahydrofolate <=> 10-Formyltetrahydrofolate + H+  (cytosol)
   Genes: g.207245.CDS.231 or (g.207245.CDS.1013 and g.207245.CDS.1013)

16. dihydropteroate synthase, EC 2.5.1.15
   2-Amino-4-hydroxy-6-hydroxymethyl-7,8-dihydropteridine diphosphate + 4-Aminobenzoate => Dihydropteroate + Diphosphate  (cytosol)
   Genes: g.207245.CDS.694

17. dihydroneopterin aldolase
   Dihydroneopterin => 2-Amino-4-hydroxy-6-hydroxymethyl-7,8-dihydropteridine + glycolaldehyde  (cytosol)
   Genes: g.207245.CDS.900

18. 2-amino-4-hydroxy-6-hydroxymethyldihydropteridine diphosphokinase
   2-Amino-4-hydroxy-6-hydroxymethyl-7,8-dihydropteridine + ATP => 2-Amino-4-hydroxy-6-hydroxymethyl-7,8-dihydropteridine diphosphate + AMP + H+  (cytosol)
   Genes: g.207245.CDS.449

19. 5-Formethyltetrahydrofolate Cyclo-Ligase, EC 6.3.3.2
   5-formyltetrahydrofolate(2-) + ATP => ADP + 5,10-Methenyltetrahydrofolate + phosphate  (cytosol)
   Genes: g.207245.CDS.2348 or g.207245.CDS.824

20. GTP 7, 8-8, 9-Dihydrolase, EC 3.5.4.16
   GTP + H2O => Formamidopyrimidine nucleoside triphosphate  (cytosol)
   Genes: g.207245.CDS.713

21. Formamidopyrimidine Nucleoside Triphosphate 7, 8-8, 9-Dihydrolase, EC 3.5.4.16
   Formamidopyrimidine nucleoside triphosphate + H2O => 2,5-Diaminopyrimidine nucleoside triphosphate + Formate + H+  (cytosol)
   Genes: g.207245.CDS.713

22. GTP 7, 8-8, 9-Dihydrolase, EC 3.5.4.16
   2,5-Diaminopyrimidine nucleoside triphosphate => 2,5-Diamino-6-(5-triphosphoryl-3,4-trihydroxy-2-oxopentyl)- amino-4-oxopyrimidine  (cytosol)
   Genes: g.207245.CDS.713

23. 2-Amino-4-Hydroxy-6- (Erythro-1, 2, 3-Trihydroxypropyl) Dihydropteridine Triphosphate 7, 8-8, 9-Dihydrolase, EC 3.5.4.16
   7,8-dihydroneopterin 3-triphosphate(4-) + H2O => 2,5-Diamino-6-(5-triphosphoryl-3,4-trihydroxy-2-oxopentyl)- amino-4-oxopyrimidine  (cytosol)
   Genes: g.207245.CDS.713

Subsystem: Folate metabolism